Methionine Metabolism in an organism or community that the file does not name
Subsystem of Cbuty.tcds.top4.gramPosN.cim8.manual (NoraBeier/cAAMsGEMs_of_SIHUMIx), a genome-scale metabolic model of an organism or community that the file does not name. It holds 22 reactions and 14 genes.
The model file names no subsystems; reactions are grouped by the subsystem or pathway that their identifiers have in BiGG, VMH, KEGG or MetaCyc, so a group may be only a fragment of its pathway.

1. Homoserine O trans acetylase, EC 2.3.1.31
   Acetyl-CoA + L-Homoserine → O Acetyl L homoserine + CoA  (cytosol)
   Genes: lcl_CP040626_1_prot_QMW92213_1_2915

2. O acetylhomoserine  thiol  lyase, EC 2.5.1.49
   O Acetyl L homoserine + Methanethiol → Acetate + H+ + L-Methionine  (cytosol)
   Genes: lcl_CP040626_1_prot_QMW92466_1_3180

3. Methionine adenosyltransferase, EC 2.5.1.6
   ATP + H2O + L-Methionine → S-Adenosyl-L-methionine + Phosphate + Diphosphate  (cytosol)
   Genes: lcl_CP040626_1_prot_QMW92323_1_3030

4. Cytosine 5 methyltransferase, EC 2.1.1.37
   S-Adenosyl-L-methionine + Cytosine ⇌ 5-Methylcytosine + S-Adenosyl-L-homocysteine + H+  (cytosol)

5. S-adenosylhomocysteine nucleosidase, EC 3.2.2.9
   S-Adenosyl-L-homocysteine + H2O → Adenine + S-Ribosyl-L-homocysteine  (cytosol)
   Genes: lcl_CP040626_1_prot_QMW89561_1_155

6. S-ribosylhomocysteine cleavage enzyme, EC 4.4.1.21
   S-Ribosyl-L-homocysteine → 4,5-dihydroxy-2,3-pentanedione + L-Homocysteine  (cytosol)
   Genes: lcl_CP040627_1_prot_QMW93368_1_4065

7. 4,5-dihydroxy-2,3-pentanedione cyclization (spontaneous)
   4,5-dihydroxy-2,3-pentanedione → H2O + 4-hydroxy-5-methyl-3(2H)-furanone  (cytosol)
   Genes: none (spontaneous)

8. 4,5-dihydroxy-2,3-pentanedione cyclization (spontaneous)
   4,5-dihydroxy-2,3-pentanedione → (2R,4S)-2-methyl-2,4-dihydroxydihydrofuran-3-one  (cytosol)
   Genes: none (spontaneous)

9. (2R,4S)-2-methyl-2,3,3,4-tetrahydroxytetrahydrofuran synthesis (spontaneous)
   H2O + (2R,4S)-2-methyl-2,4-dihydroxydihydrofuran-3-one → (2R,4S)-2-methyl-2,3,3,4-tetrahydroxytetrahydrofuran  (cytosol)
   Genes: none (spontaneous)

10. Cystathionine beta synthase, EC 4.2.1.22
   L-Homocysteine + L-Serine → L-Cystathionine + H2O  (cytosol)
   Genes: lcl_CP040626_1_prot_QMW91241_1_1909

11. Cystathionine g lyase, EC 4.4.1.1
   L-Cystathionine + H2O → 2-Oxobutanoate + L-Cysteine + Ammonium  (cytosol)
   Genes: lcl_CP040626_1_prot_QMW91240_1_1908

12. O-succinylhomoserine lyase (L-cysteine), EC 2.5.1.48
   L-Cysteine + O-Succinyl-L-homoserine → L-Cystathionine + H+ + Succinate  (cytosol)
   Genes: lcl_CP040626_1_prot_QMW92466_1_3180

13. Cystathionine b-lyase, EC 4.4.1.8
   L-Cystathionine + H2O → L-Homocysteine + Ammonium + Pyruvate  (cytosol)
   Genes: lcl_CP040627_1_prot_3899

14. Homocysteine S-methyltransferase, EC 2.1.1.10
   S-Adenosyl-L-methionine + L-Homocysteine → S-Adenosyl-L-homocysteine + H+ + L-Methionine  (cytosol)
   Genes: lcl_CP040626_1_prot_QMW91438_1_2118 or lcl_CP040626_1_prot_QMW91699_1_2390

15. Methionine oxidation (spontaneous)
   Hydrogen peroxide + L-Methionine → H2O + L Methionine S oxide  (cytosol)
   Genes: none (spontaneous)

16. L-methionine-S-oxide reductase, EC 1.8.4.13, 1.8.4.14
   Reduced thioredoxin + L Methionine S oxide → H2O + L-Methionine + Oxidized thioredoxin  (cytosol)
   Genes: lcl_CP040626_1_prot_QMW90323_1_946 or lcl_CP040626_1_prot_QMW91352_1_2026

17. Methionine oxidation 2 (spontaneous)
   Hydrogen peroxide + L-Methionine → H2O + L-methionine-R-sulfoxide  (cytosol)
   Genes: none (spontaneous)

18. L-methionine-R-sulfoxide reductase, EC 1.8.4.14
   L-methionine-R-sulfoxide + Reduced thioredoxin → H2O + L-Methionine + Oxidized thioredoxin  (cytosol)
   Genes: lcl_CP040626_1_prot_QMW90323_1_946 or lcl_CP040626_1_prot_QMW91352_1_2026

19. Methionine synthase, EC 2.1.1.13
   5-Methyltetrahydrofolate + L-Homocysteine → H+ + L-Methionine + 5,6,7,8-Tetrahydrofolate  (cytosol)
   Genes: lcl_CP040626_1_prot_QMW91291_1_1964 or lcl_CP040626_1_prot_QMW91699_1_2390

20. O-succinylhomoserine lyase (H2S), EC 2.5.1.-, 2.5.1.48
   Hydrogen sulfide + O-Succinyl-L-homoserine ⇌ H+ + L-Homocysteine + Succinate  (cytosol)
   Genes: lcl_CP040626_1_prot_QMW92213_1_2915

21. O acetylhomoserine  thiol  lyase, EC 2.5.1.49
   O Acetyl L homoserine + Hydrogen sulfide → Acetate + H+ + L-Homocysteine  (cytosol)
   Genes: lcl_CP040626_1_prot_QMW92213_1_2915 or lcl_CP040626_1_prot_QMW92466_1_3180

22. Homoserine O-succinyltransferase, EC 2.3.1.46
   L-Homoserine + Succinyl-CoA → CoA + O-Succinyl-L-homoserine  (cytosol)
   Genes: lcl_CP040626_1_prot_QMW91841_1_2534